De Novo Triacylglycerol Biosynthesis TG(22:0/8:0/i-21:0) (SMP0102598, PW103638)

Organism: Mus musculus
Category: Metabolic

Description:
A triglyceride (TG, triacylglycerol, TAG, or triacylglyceride) is an ester derived from glycerol and three fatty acids. Triglycerides are the main constituents of body fat in humans and other animals, as well as vegetable fat. They are also present in the blood to enable the bidirectional transference of adipose fat and blood glucose from the liver, and are a major component of human skin oils (Wikipedia). De novo biosynthesis of triglycerides is also known as the phosphatidic acid pathway, and it is mainly associated with the liver and adipose tissue. All membrane-localized enzymes are coloured dark green in the image. First, dihydroxyacetone phosphate (or glycerone phosphate) from glycolysis is used by the cytosolic enzyme glycerol-3-phosphate dehydrogenase [NAD(+)] to synthesize sn-glycerol 3-phosphate. Second, the mitochondrial outer membrane enzyme glycerol-3-phosphate acyltransferase esterifies an acyl-group to the sn-1 position of sn-glycerol 3-phosphate to form 1-acyl-sn-glycerol 3-phosphate (lysophosphatidic acid or LPA). The next three steps are localized to the endoplasmic reticulum membrane. The enzyme 1-acyl-sn-glycerol-3-phosphate acyltransferase converts LPA into phosphatidic acid (1,2-diacyl-sn-glycerol 3-phosphate) by esterifying an acyl-group to the sn-2 position of the glycerol backbone. Next, magnesium-dependent phosphatidate phosphatase catalyzes the conversion of phosphatidic acid into diacylglycerol. Last, the enzyme diacylglycerol O-acyltransferase synthesizes triacylglycerol from diacylglycerol and a fatty acyl-CoA.

Proteins:
Diacylglycerol O-acyltransferase 1 (Dgat1, Q9Z2A7); Glycerol-3-phosphate acyltransferase 1, mitochondrial (Gpam, Q61586); Phosphatidate phosphatase LPIN1 (Lpin1, Q91ZP3); 1-acyl-sn-glycerol-3-phosphate acyltransferase beta (Agpat2, Q8K3K7); Glycerol-3-phosphate dehydrogenase [NAD(+)], cytoplasmic (Gpd1, P13707)

Metabolites:
Coenzyme A; DG(22:0/8:0/0:0); Dihydroxyacetone phosphate; Docosanoyl-CoA; Glycerol 3-phosphate; Hydrogen Ion; Isoheneicosanoyl-CoA; LPA(22:0/0:0); NAD; NADH; Octanoyl-CoA; PA(22:0/8:0); Phosphate; TG(22:0/8:0/i-21:0); Water

Reactions and transport:
1. NADH + Dihydroxyacetone phosphate + Hydrogen Ion => NAD + Glycerol 3-phosphate; catalysed by Glycerol-3-phosphate dehydrogenase [NAD(+)], cytoplasmic (Gpd1)
2. Docosanoyl-CoA + Glycerol 3-phosphate => Coenzyme A + LPA(22:0/0:0); catalysed by Glycerol-3-phosphate acyltransferase 1, mitochondrial (Gpam)
3. Transport: LPA(22:0/0:0) [Mitochondrial Outer Membrane] => LPA(22:0/0:0) [Endoplasmic Reticulum Membrane]
4. Octanoyl-CoA + LPA(22:0/0:0) => Coenzyme A + PA(22:0/8:0); catalysed by 1-acyl-sn-glycerol-3-phosphate acyltransferase beta (Agpat2)
5. Water + PA(22:0/8:0) => DG(22:0/8:0/0:0) + Phosphate; catalysed by Phosphatidate phosphatase LPIN1 (Lpin1)
6. DG(22:0/8:0/0:0) + Isoheneicosanoyl-CoA => Coenzyme A + TG(22:0/8:0/i-21:0); catalysed by Diacylglycerol O-acyltransferase 1 (Dgat1)

Linked pathways:
Glycolysis via Dihydroxyacetone phosphate